Citrobacter sp. 30_2 (cgj-tang/MAMBO_MCMC_run): Threonine and Lysine Metabolism
Organism: Citrobacter sp.
13 reactions and 16 genes.
The model file names no subsystems; reactions are grouped by the subsystem or pathway that their identifiers have in BiGG, VMH, KEGG or MetaCyc, so a group may be only a fragment of its pathway.

- L-2-amino-3-oxobutanoic acid + H+ => ammonioacetone + CO2 in the cytosol. L-2-amino-3-oxobutanoate decarboxylation (spontaneous) (EC 1.1.1.381), no gene assigned.
- L-homoserine + NADP+ <=> L-Aspartate 4-semialdehyde + H+ + NADPH in the cytosol. homoserine dehydrogenase (NADPH) (EC 1.1.1.3), encoded by 469595.3.peg.3313 or 469595.3.peg.4575.
- L-Aspartate 4-semialdehyde + NADP+ + phosphate <=> 4-Phospho-L-aspartate + H+ + NADPH in the cytosol. aspartate-semialdehyde dehydrogenase (EC 1.2.1.11), encoded by 469595.3.peg.3654 or 469595.3.peg.746.
- L-Aspartate 4-semialdehyde + pyruvate => 2,3-Dihydrodipicolinate + 2 H2O + H+ in the cytosol. dihydrodipicolinate synthase (EC 4.3.3.7), encoded by 469595.3.peg.4540 or 469595.3.peg.857.
- 2,3-Dihydrodipicolinate + H+ + NADPH => NADP+ + 2,3,4,5-Tetrahydrodipicolinate in the cytosol. dihydrodipicolinate reductase (NADPH) (EC 1.3.1.26), encoded by 469595.3.peg.3339.
- H2O + Succinyl-CoA + 2,3,4,5-Tetrahydrodipicolinate => CoA + N-Succinyl-2-L-amino-6-oxoheptanedioate in the cytosol. tetrahydrodipicolinate succinylase (EC 2.3.1.117), encoded by 469595.3.peg.3483.
- 2-Oxoglutarate + N-Succinyl-LL-2,6-diaminoheptanedioate <=> L-glutamate(1-) + N-Succinyl-2-L-amino-6-oxoheptanedioate in the cytosol. succinyldiaminopimelate transaminase (EC 2.6.1.17), encoded by 469595.3.peg.3589.
- ATP + L-homoserine => ADP + H+ + O-phosphonato-L-homoserine(2-) in the cytosol. homoserine kinase (EC 2.7.1.39), encoded by 469595.3.peg.171 or 469595.3.peg.3314.
- H2O + O-phosphonato-L-homoserine(2-) => phosphate + L-threonine in the cytosol. threonine synthase (EC 4.2.3.1), encoded by 469595.3.peg.3315.
- H2O + N-Succinyl-LL-2,6-diaminoheptanedioate => LL-2,6-Diaminoheptanedioate + Succinate in the cytosol. succinyl-diaminopimelate desuccinylase (EC 3.5.1.18), encoded by 469595.3.peg.850.
- LL-2,6-Diaminoheptanedioate <=> meso-2,6-Diaminoheptanedioate in the cytosol. diaminopimelate epimerase (EC 5.1.1.7), encoded by 469595.3.peg.4638.
- meso-2,6-Diaminoheptanedioate + H+ => CO2 + L-lysinium(1+) in the cytosol. diaminopimelate decarboxylase (EC 4.1.1.20), encoded by 469595.3.peg.2680.
- H+ + L-lysinium(1+) => 1,5-Diaminopentane + CO2 in the cytosol. lysine decarboxylase (EC 4.1.1.18), encoded by 0000000.0.peg.3503.

Genes: 469595.3.peg.3654, 469595.3.peg.746, 469595.3.peg.2680, 469595.3.peg.4638, 469595.3.peg.3339, 469595.3.peg.4540, 469595.3.peg.857, 469595.3.peg.3313, 469595.3.peg.4575, 469595.3.peg.171, 469595.3.peg.3314, 0000000.0.peg.3503, 469595.3.peg.850, 469595.3.peg.3589, 469595.3.peg.3483, 469595.3.peg.3315